One subsystem of reference_database_1000 (csiro/PLUM), a genome-scale metabolic model of Pseudomonas aeruginosa PAO1: 24 reactions.
The model file names no subsystems; reactions are grouped by the subsystem or pathway that their identifiers have in BiGG, VMH, KEGG or MetaCyc, so a group may be only a fragment of its pathway.

- Phosphatidylethanolamine(22:6(4Z,7Z,10Z,13Z,16Z,19Z)/22:6(4Z,7Z,10Z,13Z,16Z,19Z)) + H2O -> 1-4,7,10,13,16,19-docosahexaenoyl-2-4,7,10,13,16,19-docosahexaenoyl-sn-glycerol-3-phosphate + Ethanolamine + H+ in the cytosol. Phospholipase D (22:6(4Z,7Z,10Z,13Z,16Z,19Z)/22:6(4Z,7Z,10Z,13Z,16Z,19Z)) (phosphatidylethanolamine), no gene assigned.
- Phosphatidylcholine(16:1(9Z)/20:5(5Z,8Z,11Z,14Z,17Z)) + H2O -> 1-9-hexadecenoyl-2-5,8,11,14,17-eicosapentaenoyl-sn-glycerol-3-phosphate + Choline + H+ in the cytosol. Phospholipase D (16:1(9Z)/20:5(5Z,8Z,11Z,14Z,17Z)) (phosphatidylcholine), no gene assigned.
- Phosphatidylethanolamine(18:2(9Z,12Z)/16:0) + H2O -> 1-18:2(9Z,12Z)-2-lysophosphatidylethanolamine + Hexadecanoate (n-C16:0) + H+ in the cytosol. Phospholipase A2 (18:2(9Z,12Z)/16:0) (phosphatidylethanolamine), no gene assigned.
- Phosphatidylcholine(16:0/18:1(9Z)) + H2O -> 1-hexadecanoyl,2-(9Z)-octadecenoyl-sn-glycerol 3-phosphate + Choline + H+ in the cytosol. Phospholipase D (16:0/18:1(9Z)) (phosphatidylcholine), no gene assigned.
- 3-oxo-cis-vacc-11-enoyl-[acyl-carrier protein] + H+ + NADPH -> (R)-3-hydroxy-cis-vacc-11-enoyl-[acyl-carrier protein] + NADP+ in the chloroplast. 3-oxoacyl-[acyl-carrier-protein] reductase (n-C18 1) (EC 1.1.1.100), no gene assigned.
- Phosphatidylethanolamine(16:1(9Z)/14:0) + H2O -> 1-9-hexadecenoyl-2-tetradecanoyl-sn-glycerol-3-phosphate + Ethanolamine + H+ in the cytosol. Phospholipase D (16:1(9Z)/14:0) (phosphatidylethanolamine), no gene assigned.
- Phosphatidylcholine(18:2(9Z,12Z)/20:5(5Z,8Z,11Z,14Z,17Z)) + H2O -> Timnodonic acid C20:5, n-3 + 1-18:2(9Z,12Z)-2-lysophosphatidylcholine + H+ in the cytosol. Phospholipase A2 (18:2(9Z,12Z)/20:5(5Z,8Z,11Z,14Z,17Z)) (phosphatidylcholine), no gene assigned.
- Holo-[carboxylase] + H2O -> Apocarboxlase (no lys residue) + Biocyt c in the chloroplast. Proteolysis of btnccp, chloroplast, no gene assigned.
- Phosphatidylcholine(18:1(9Z)/20:4(5Z,8Z,11Z,14Z)) + H2O -> 1-9-octadecenoyl-2-5,8,11,14-eicosatetraenoyl-sn-glycerol-3-phosphate + Choline + H+ in the cytosol. Phospholipase D (18:1(9Z)/20:4(5Z,8Z,11Z,14Z)) (phosphatidylcholine), no gene assigned.
- Phosphatidylethanolamine(22:6(4Z,7Z,10Z,13Z,16Z,19Z)/18:3(6Z,9Z,12Z)) + H2O -> 1-4,7,10,13,16,19-docosahexaenoyl-2-6,9,12-octadecatrienoyl-sn-glycerol-3-phosphate + Ethanolamine + H+ in the cytosol. Phospholipase D (22:6(4Z,7Z,10Z,13Z,16Z,19Z)/18:3(6Z,9Z,12Z)) (phosphatidylethanolamine), no gene assigned.
- Phosphatidylcholine(20:5(5Z,8Z,11Z,14Z,17Z)/20:4(5Z,8Z,11Z,14Z)) + H2O -> 1-5,8,11,14,17-eicosapentaenoyl-2-5,8,11,14-eicosatetraenoyl-sn-glycerol-3-phosphate + Choline + H+ in the cytosol. Phospholipase D (20:5(5Z,8Z,11Z,14Z,17Z)/20:4(5Z,8Z,11Z,14Z)) (phosphatidylcholine), no gene assigned.
- Phosphatidylethanolamine(18:2(9Z,12Z)/18:0) + H2O -> 1-18:2(9Z,12Z)-2-lysophosphatidylethanolamine + H+ + Octadecanoate (n-C18:0) in the cytosol. Phospholipase A2 (18:2(9Z,12Z)/18:0) (phosphatidylethanolamine), no gene assigned.
- H2O + Phosphatidylethanolamine(22:6(4Z,7Z,10Z,13Z,16Z,19Z)/20:5(5Z,8Z,11Z,14Z,17Z)) -> 1-22:6(4Z,7Z,10Z,13Z,16Z,19Z)-2-lysophosphatidylethanolamine + H+ + Timnodonic acid C20:5, n-3 in the cytosol. Phospholipase A2 (22:6(4Z,7Z,10Z,13Z,16Z,19Z)/20:5(5Z,8Z,11Z,14Z,17Z)) (phosphatidylethanolamine), no gene assigned.
- Butyryl acyl carrier protein + Malonyl acyl carrier protein + H+ -> Holo[acp] + 3-oxo-hexanoyl-[acp] + CO2 in the cytosol. BMOC, no gene assigned.
- Malonyl-[acyl-carrier protein] + Dodecanoyl-ACP (n-C12:0ACP) + H+ -> 3 Oxotetradecanoyl acyl carrier protein C14H25O2X + Acyl carrier protein + CO2 in the mitochondrion. Dodecanoyl-[acyl-carrier-protein]:malonyl-[acyl-carrier-protein]  C-acyltransferase, no gene assigned.
- Phosphatidylcholine(18:0/20:4(5Z,8Z,11Z,14Z)) + H2O -> 1-octadecanoyl-2-5,8,11,14-eicosatetraenoyl-sn-glycerol-3-phosphate + Choline + H+ in the cytosol. Phospholipase D (18:0/20:4(5Z,8Z,11Z,14Z)) (phosphatidylcholine), no gene assigned.
- Phosphatidylethanolamine(18:1(9Z)/14:0) + H2O -> 1-Acyl-sn-glycero-3-phosphoethanolamine (n-C18:1) + H+ + Tetradecanoate (n-C14:0) in the cytosol. Phospholipase A2 (18:1(9Z)/14:0) (phosphatidylethanolamine), no gene assigned.
- Phosphatidylcholine(16:1(9Z)/18:2(9Z,12Z)) + H2O -> Linoleic acid (all cis C18:2) n-6 + 1-16:1(9Z)-2-lysophosphatidylcholine + H+ in the cytosol. Phospholipase A2 (16:1(9Z)/18:2(9Z,12Z)) (phosphatidylcholine), no gene assigned.
- H2O + Phosphatidylcholine(18:1(9Z)/18:0) -> 1-18:1(9Z)-2-lysophosphatidylcholine + H+ + Octadecanoate (n-C18:0) in the cytosol. Phospholipase A2 (18:1(9Z)/18:0) (phosphatidylcholine), no gene assigned.
- 3R 3 Hydroxyoctadecanoyl acyl carrier protein -> Trans Octadec 2 enoyl acyl carrier protein C18H33OX + H2O in the mitochondrion. (3R)-3-Hydroxyoctadecanoyl-[acyl-carrier-protein] hydro-lyase, no gene assigned.
- Acetyl-ACP + Malonyl-[acyl-carrier protein] -> Acyl carrier protein + Acetoacetyl-ACP + CO2 in the chloroplast. Beta-ketoacyl-ACP synthase (EC 2.3.1.-, 2.3.1.179, 2.3.1.180), no gene assigned.
- Phosphatidylcholine(18:0/18:1(9Z)) + H2O -> 1-18:0-2-lysophosphatidylcholine + H+ + Octadecenoate (n-C18:1) in the cytosol. Phospholipase A2 (18:0/18:1(9Z)) (phosphatidylcholine), no gene assigned.
- Octanoyl acyl carrier protein + H+ + Malonyl acyl carrier protein -> 3-oxo-decanoyl-[acp] + CO2 + Holo[acp] in the cytosol. OM3O, no gene assigned.
- 3R 3 Hydroxydecanoyl acyl carrier protein C10H19O2X -> Trans Dec 2 enoyl acyl carrier protein C10H17OX + H2O in the mitochondrion. (3R)-3-Hydroxybutanoyl-[acyl-carrier-protein] hydro-lyase, no gene assigned.

Subsystem: Fatty acid biosynthesis